Path2Models BMID000000141007: Tetracycline biosynthesis
Organism: Bradyrhizobium sp. (strain ORS278)
1 reaction and 4 genes.
The model assigns no subsystems; reactions are grouped by the KEGG pathway of their KEGG reaction, so a group may be only a fragment of its pathway. Arrows are two-way because the pipeline did not curate directions.

reaction | equation | compartment | EC | gene rule | PMID
MNXR358_i: Acetyl-CoA:carbon-dioxide ligase (ADP-forming) | H(+) + malonyl-CoA(5-) + ADP + phosphate <=> acetyl-CoA(4-) + ATP + bicarbonate | intracellular | 6.4.1.2 | BRADO0089 or BRADO0606 or BRADO3500 or BRADO3501 | -

Genes: BRADO0089, BRADO0606, BRADO3500, BRADO3501